One subsystem of 2702.337 (emmamglass/bacterialvaginosis_interactions), a genome-scale metabolic model of Gardnerella vaginalis: 3 reactions and 2 genes.
The model file names no subsystems; reactions are grouped by the subsystem or pathway that their identifiers have in BiGG, VMH, KEGG or MetaCyc, so a group may be only a fragment of its pathway.
Gene identifiers with a prefix, such as gvg:HMPREF0421_20336, appear to be sequence matches in KEGG and can belong to other species.

1. PYRIDOXINE-4-DEHYDROGENASE-RXN, EC 1.1.1.65
   Pyridoxol + NADP <=> Pyridoxal + NADPH + H+  (cytosol)
   Genes: gvg:HMPREF0421_20336

2. ATP:pyridoxal 5'-phosphotransferase, EC 2.7.1.35
   ATP + Pyridoxal <=> ADP + Pyridoxal phosphate + H+  (cytosol)

3. O-Phospho-4-hydroxy-L-threonine phospho-lyase (adding water), EC 4.2.3.1
   4-(Phosphonooxy)-threonine + H2O => 4-Hydroxy-L-threonine + Phosphate  (cytosol)
   Genes: gvh:HMPREF9231_0704

Genes: gvg:HMPREF0421_20336, gvh:HMPREF9231_0704

Subsystem: Vitamin B6 metabolism